One subsystem of abamodel (karthik1290/Metrec), a genome-scale metabolic model of Acinetobacter baumannii AYE: 1 reaction.

Boundary reactions, cytoplasm or cytosol, both ways: NH3.

Subsystem: NH3 transport